ubiquinol-8 biosynthesis (eukaryotic) in Dialister sp. UBA1703
Subsystem of 1946415.0 (lanl/friendlyNets), a genome-scale metabolic model of Dialister sp. UBA1703. It holds 3 reactions.
The model file names no subsystems; reactions are grouped by the subsystem or pathway that their identifiers have in BiGG, VMH, KEGG or MetaCyc, so a group may be only a fragment of its pathway.

reaction | equation | compartment | EC | gene rule | PMID
RXN-9277 | NADPH + O2 + H+ + 3-Octaprenyl-4-hydroxybenzoate -> 3,4-dihydroxy-5-all-trans-octaprenylbenzoate + H2O + NADP | cytosol | 1.14.13.- | - | -
3-octaprenyl-4,5-dihydroxybenzoate methyltransferase | S-Adenosyl-L-methionine + 3,4-dihydroxy-5-all-trans-octaprenylbenzoate -> S-Adenosyl-homocysteine + H+ + 3-(3,7,11,15,19,23-octamethyltetracosa-2,6,10,14,18,22-hexaenyl) -4-hydroxy-5-methoxy-benzoic acid | cytosol | 2.1.1.114 | - | -
RXN-9283 | 3-(3,7,11,15,19,23-octamethyltetracosa-2,6,10,14,18,22-hexaenyl) -4-hydroxy-5-methoxy-benzoic acid + H+ -> CO2 + 2-Octaprenyl-6-methoxyphenol | cytosol | 4.1.1.- | - | -